D-Glutamine and D-glutamate metabolism in Halothece sp. (strain PCC 7418)
Subsystem of Path2Models BMID000000142266, a genome-scale metabolic model of Halothece sp. (strain PCC 7418). It holds 7 reactions and 9 genes.
The model assigns no subsystems; reactions are grouped by the KEGG pathway of their KEGG reaction, so a group may be only a fragment of its pathway. Arrows are two-way because the pipeline did not curate directions.

1. L-Glutamine amidohydrolase (MNXR32746_i), EC 1.4.1.13, 1.4.7.1, 3.5.1.2, 3.5.1.38, 4.3.3.6, 6.3.5.4, 6.3.5.5
   H2O + L-glutamine zwitterion ⇌ NH4(+) + L-glutamate  (intracellular)
   Genes: PCC7418_3032 or PCC7418_0399 or PCC7418_2491

2. L-Glutamate:NADP+ oxidoreductase (deaminating) (MNXR33333_i), EC 1.4.1.13, 1.4.1.2, 1.4.1.3, 1.4.1.4
   H2O + NADP(+) + L-glutamate ⇌ H(+) + NH4(+) + 2-oxoglutarate + NADPH  (intracellular)
   Genes: PCC7418_2229 or PCC7418_1265 or PCC7418_1739

3. L-glutamate:NAD+ oxidoreductase (deaminating) (MNXR32818_i), EC 1.4.1.2, 1.4.1.3, 1.4.1.4
   H2O + NAD(+) + L-glutamate ⇌ H(+) + NADH(2-) + NH4(+) + 2-oxoglutarate  (intracellular)
   Genes: PCC7418_2229 or PCC7418_1265 or PCC7418_1739

4. D-Glutamine amidohydrolase (MNXR6613_i), EC 3.5.1.2, 3.5.1.35, 3.5.1.38
   NH4(+) + D-glutamate ⇌ D-glutamine + H2O  (intracellular)
   Genes: PCC7418_3032

5. glutamate racemase (MNXR31606_i), EC 5.1.1.3
   L-glutamate ⇌ D-glutamate  (intracellular)
   Genes: PCC7418_3398

6. UDP-N-acetylmuramoyl-L-alanine:D-glutamate ligase(ADP-forming) (MNXR5205_i), EC 6.3.2.9
   H(+) + ADP + phosphate + UDP-N-acetylmuramoyl-L-alanyl-D-glutamate(4-) ⇌ UDP-N-acetylmuramoyl-L-alaninate(3-) + ATP + D-glutamate  (intracellular)
   Genes: PCC7418_1822

7. UDP-N-acetylmuramate:L-alanine ligase (ADP-forming) (MNXR55986_i), EC 6.3.2.8
   H(+) + UDP-N-acetylmuramoyl-L-alaninate(3-) + ADP + phosphate ⇌ ATP + L-alanine zwitterion + UDP-N-acetyl-alpha-D-muramate  (intracellular)
   Genes: PCC7418_0721